1318743.3 (emmamglass/ProbioticsAndWomensHealth): Peptidoglycan biosynthesis
Organism: Bartonella ancashensis
6 reactions and 8 genes.
The model file names no subsystems; reactions are grouped by the subsystem or pathway that their identifiers have in BiGG, VMH, KEGG or MetaCyc, so a group may be only a fragment of its pathway.
Identifiers like banc:PU02_0802 are KEGG genes, often of other species, which seem to stand in for this genome's matching genes.

1. Udp-N-Acetylmuramoyl-L-Alanyl-D-Glutamyl-L-Lysine:Alanyl-D-Alanine Ligase (Adp-Forming), EC 6.3.2.10
   UDP-N-acetylmuramoyl-L-alanyl-D-glutamyl-L-lysine + ATP + Ala-Ala <-> UDP-N-acetylmuramoyl-L-alanyl-D-glutamyl-L-lysyl-D-alanyl-D-alanine + ADP + Phosphate + H+  (cytosol)
   Genes: banc:PU02_0802 or hmo:HM1_1592 or halk:CUU95_12670 or net:Neut_0908

2. Undecaprenyl-diphosphate phosphohydrolase, EC 3.6.1.27
   Bactoprenyl diphosphate + H2O -> Undecaprenylphosphate + Phosphate + 2 H+  (cytosol)
   Genes: tmai:FVE67_06405 or banc:PU02_1163

3. Udpmurac(Oyl-L-Ala-D-Gamma-Glu-L-Lys-D-Ala-D-Ala):Undecaprenyl-Phosphate Phospho-N-Acetylmuramoyl-Pentapeptide-Transferase, EC 2.7.8.13
   UDPMurAc(oyl-L-Ala-D-gamma-Glu-L-Lys-D-Ala-D-Ala) + Undecaprenylphosphate <-> MurAc(oyl-L-Ala-D-gamma-Glu-L-Lys-D-Ala-D-Ala)-diphospho- undecaprenol + UMP  (cytosol)
   Genes: banc:PU02_0803

4. Udp-N-Acetylmuramoyl-L-Alanyl-Gamma-D-Glutamyl-Meso-2,6-Diaminopimeloyl-D-Alanyl-D-Alanine:Undecaprenyl-Phosphate Phospho-N-Acetylmuramoyl-Pentapeptide-Transferase, EC 2.7.8.13
   Undecaprenylphosphate + UDP-N-acetylmuramoyl-L-alanyl-D-glutamyl-6-carboxy-L-lysyl-D-alanyl- D-alanine <-> Undecaprenyl-diphospho-N-acetylmuramoyl-L-alanyl-D-glutamyl-meso-2-6-diaminopimeloyl-D-alanyl-D-alanine + UMP  (cytosol)
   Genes: banc:PU02_0803

5. Udp-N-Acetyl-D-Glucosamine:Undecaprenyl-Diphospho-N-Acetylmuramoyl-L-Alanyl-Gamma-D-Glutamyl-Meso-2,6-Diaminopimeloyl-D-Alanyl-D-Alanine 4-Beta-N-Acetylglucosaminlytransferase, EC 2.4.1.227
   Undecaprenyl-diphospho-N-acetylmuramoyl-L-alanyl-D-glutamyl-meso-2-6-diaminopimeloyl-D-alanyl-D-alanine + UDP-N-acetylglucosamine <-> Undecaprenyl-diphospho-N-acetylmuramoyl--N-acetylglucosamine-L-ala-D-glu-meso-2-6-diaminopimeloyl-D-ala-D-ala + UDP  (cytosol)
   Genes: banc:PU02_0806

6. Udp-N-Acetyl-D-Glucosamine:N-Acetyl-Alpha-D-Muramyl(Oyl-L-Ala-Gamma-D-Glu-L-Lys-D-Ala-D-Ala)-Diphosphoundecaprenol 4-Beta-N-Acetylglucosaminlytransferase, EC 2.4.1.227
   UDP-N-acetylglucosamine + MurAc(oyl-L-Ala-D-gamma-Glu-L-Lys-D-Ala-D-Ala)-diphospho- undecaprenol <-> Undecaprenyl-diphospho-N-acetylmuramoyl-(N-acetylglucosamine)-L-alanyl-gamma-D-glutamyl-L-lysyl-D-alanyl-D-alanine + UDP  (cytosol)
   Genes: banc:PU02_0806